Valine, leucine and isoleucine degradation in Schleiferilactobacillus harbinensis DSM 16991
Subsystem of Lactobacillus harbinensis DSM 16991 (Tjmoutinho/Lactobacillus), a genome-scale metabolic model of Schleiferilactobacillus harbinensis DSM 16991. It holds 5 reactions and 4 genes.
The model file names no subsystems; reactions are grouped by the subsystem or pathway that their identifiers have in BiGG, VMH, KEGG or MetaCyc, so a group may be only a fragment of its pathway.

1. (2S,3S)-3-hydroxy-2-methylbutanoyl-CoA:NAD+ oxidoreductase, EC 1.1.1.178, 1.1.1.35
   NAD + 2-methyl-3-hydroxy-butyryl-CoA ⇌ NADH + H+ + 2-Methylacetoacetyl-CoA  (cytosol)
   Genes: (1122147_._3_._peg_._1519 or 1122147_._3_._peg_._1520) or (1122147_._3_._peg_._1519 or 1122147_._3_._peg_._1520)

2. acetyl-CoA:propanoyl-CoA 2-C-acetyltransferase, EC 2.3.1.16, 2.3.1.9
   Acetyl-CoA + Propionyl-CoA ⇌ CoA + 2-Methylacetoacetyl-CoA  (cytosol)
   Genes: 1122147_._3_._peg_._423

3. L-Isoleucine:2-oxoglutarate aminotransferase, EC 2.6.1.42
   2-Oxoglutarate + L-Isoleucine ⇌ L-Glutamate + 3MOP  (cytosol)
   Genes: 1122147_._3_._peg_._2776

4. L-Valine:2-oxoglutarate aminotransferase, EC 2.6.1.42, 2.6.1.6
   2-Oxoglutarate + L-Valine ⇌ L-Glutamate + 3-Methyl-2-oxobutanoate  (cytosol)
   Genes: 1122147_._3_._peg_._2776

5. L-Leucine:2-oxoglutarate aminotransferase, EC 2.6.1.42, 2.6.1.6, 2.6.1.67
   2-Oxoglutarate + L-Leucine ⇌ L-Glutamate + 4MOP  (cytosol)
   Genes: 1122147_._3_._peg_._2776